Cysteine and methionine metabolism in Gardnerella vaginalis
Subsystem of 2702.165 (emmamglass/bacterialvaginosis_interactions), a genome-scale metabolic model of Gardnerella vaginalis. It holds 15 reactions and 17 genes.
The model file names no subsystems; reactions are grouped by the subsystem or pathway that their identifiers have in BiGG, VMH, KEGG or MetaCyc, so a group may be only a fragment of its pathway.
Identifiers like mpl:Mpal_1220 are KEGG genes, often of other species, which seem to stand in for this genome's matching genes.

- L-Serine + Acetyl-CoA <=> O-Acetyl-L-serine + CoA in the cytosol. Serine Acetyltransferase (EC 2.3.1.30), encoded by mpl:Mpal_1220 or gvg:HMPREF0421_21032.
- H2S + O-Acetyl-L-serine => Acetate + L-Cysteine in the cytosol. Cysteine Synthase (EC 2.5.1.47, 2.5.1.65), encoded by pfla:Pflav_073950 or gvg:HMPREF0421_21031.
- Mercaptopyruvate + L-Glutamate <=> 2-Oxoglutarate + L-Cysteine in the cytosol. CGT (EC 2.6.1.1, 2.6.1.3), encoded by gvg:HMPREF0421_20325.
- L-Cysteate + 2-Oxoglutarate <=> 3-Sulfopyruvate + L-Glutamate in the cytosol. L-Cysteate:2-oxoglutarate aminotransferase (EC 2.6.1.1), encoded by gvg:HMPREF0421_20325.
- 3-Sulfinoalanine + 2-Oxoglutarate <=> 3-Sulfinopyruvate + L-Glutamate in the cytosol. 3-Sulfino-L-Alanine:2-Oxoglutarate Aminotransferase (EC 2.6.1.1), encoded by gvg:HMPREF0421_20325.
- L-Serine <=> Dehydroalanine + H2O in the cytosol. L-Serine hydro-lyase (deaminating) (EC 4.3.1.17), encoded by gvg:HMPREF0421_20456.
- 5-Methylthioadenosine + H2O <=> 5-Methylthio-D-ribose + Adenine in the cytosol. 5'-methylthioadenosine nucleosidase (EC 3.2.2.16, 3.2.2.9), encoded by gvh:HMPREF9231_1204 or gvg:HMPREF0421_20379.
- H2O + S-Adenosyl-homocysteine <=> S-Ribosylhomocysteine + Adenine in the cytosol. S-Adenosyl-L-homocysteine homocysteinylribohydrolase (EC 3.2.2.9), encoded by gvh:HMPREF9231_1204 or gvg:HMPREF0421_20379.
- S-Ribosylhomocysteine => N-(3-Oxododecanoyl)homoserine lactone + Homocysteine in the cytosol. S-(5-deoxy-D-ribos-5-yl)-L-homocysteine homocysteine-lyase[(4S)-4,5-dihydroxypentan-2,3-dione-forming] (EC 4.4.1.21), encoded by gvg:HMPREF0421_20913.
- S-Adenosyl-homocysteine + H2O <=> Homocysteine + Adenosine in the cytosol. ADENOSYLHOMOCYSTEINASE-RXN (EC 3.3.1.1), encoded by gvh:HMPREF9231_1173.
- 5-Methyltetrahydrofolate + Homocysteine <=> L-Methionine + Tetrahydrofolate in the cytosol. 5-Methyltetrahydrofolate:L-homocysteine S-methyltransferase (EC 2.1.1.13), encoded by daa:AKL17_2636.
- H2O + ATP + L-Methionine => Phosphate + PPi + S-Adenosyl-L-methionine + H+ in the cytosol. Methionine Adenosyltransferase (EC 2.5.1.6), encoded by gvh:HMPREF9231_0802.
- DNA cytosine + S-Adenosyl-L-methionine <=> DNA 5-methylcytosine + S-Adenosyl-homocysteine + H+ in the cytosol. DNA (cytosine-5-)-methyltransferase (EC 2.1.1.37), encoded by plh:VT85_23895 or gva:HMPREF0424_0082.
- Homocysteine + 5-Methyltetrahydropteroyltri-L-glutamate => L-Methionine + Tetrahydropteroyltri-L-glutamate in the cytosol. 5-Methyltetrahydropteroyltriglutamate---Homocysteine S-Methyltransferase (EC 2.1.1.14), encoded by gvh:HMPREF9231_0819.
- 3-Mercaptolactate + NAD <=> NADH + H+ + Mercaptopyruvate in the cytosol. 3-Mercaptolactate:NAD+ oxidoreductase (EC 1.1.1.27), encoded by gvg:HMPREF0421_20527 or gva:HMPREF0424_0663.